Starch and sucrose metabolism in Bacteroides sp.
Subsystem of Bacteroides sp. 20_3 (cgj-tang/MAMBO_MCMC_run), a genome-scale metabolic model of Bacteroides sp.. It holds 9 reactions and 15 genes.
The model file names no subsystems; reactions are grouped by the subsystem or pathway that their identifiers have in BiGG, VMH, KEGG or MetaCyc, so a group may be only a fragment of its pathway.

1. 1,4-beta-D-Glucan glucohydrolase (BGLA), EC 3.2.1.21
   cellobiose + H2O → 2 D-glucose  (cytosol)
   Genes: 0000000.0.peg.1686 or 0000000.0.peg.2562 or 0000000.0.peg.4548 or 0000000.0.peg.99

2. beta-glucosidase (methyl-alpha-D-glucoside) (MADGBG), EC 3.2.1.21
   H2O + alpha-Methyl-D-glucoside ⇌ D-glucose + methanol  (cytosol)
   Genes: 0000000.0.peg.1686 or 0000000.0.peg.2562 or 0000000.0.peg.4548 or 0000000.0.peg.99

3. beta-glucosidase (MBDGBG), EC 3.2.1.21
   H2O + beta-Methylglucoside ⇌ D-glucose + methanol  (cytosol)
   Genes: 0000000.0.peg.1686 or 0000000.0.peg.2562 or 0000000.0.peg.4548 or 0000000.0.peg.99

4. 1,4-beta-D-Glucan glucohydrolase, reversible (BGLAr), EC 3.2.1.21
   cellobiose + H2O ⇌ 2 beta D-glucose  (cytosol)
   Genes: 0000000.0.peg.1686 or 0000000.0.peg.2562 or 0000000.0.peg.3744 or 0000000.0.peg.4548 or (0000000.0.peg.49 and 0000000.0.peg.50) or 0000000.0.peg.99

5. Maltodextrin glucosidase (dextrin) (DEXTRINASE), EC 3.2.1.20
   Dextrin + 5 H2O → 6 D-glucose  (cytosol)
   Genes: 0000000.0.peg.2900

6. Glycogen phosphorylase (GLCP3), EC 2.4.1.1
   Glycogen + H+ + phosphate ⇌ D-Glucose 1-phosphate + glycogen(n-1)  (cytosol)
   Genes: 0000000.0.peg.2033 or 0000000.0.peg.560

7. Glucose-1-phosphate cytidylyltransferase (EC 2.7.7.33) (G1PCT)
   CTP + D-Glucose 1-phosphate + H+ ⇌ CDPglucose + Diphosphate  (cytosol)
   Genes: 0000000.0.peg.2291

8. Isomaltose 6-alpha-D-glucanohydrolase (ISOMALT), EC 3.2.1.10
   H2O + Isomaltose, Brachiose → 2 D-glucose  (cytosol)
   Genes: 0000000.0.peg.2900

9. alpha-glucosidase (MALT), EC 3.2.1.20
   H2O + Maltose → 2 D-glucose  (cytosol)
   Genes: 0000000.0.peg.126 or 0000000.0.peg.2900 or 0000000.0.peg.3577 or 0000000.0.peg.4136 or 0000000.0.peg.612